A KEGG organism pathway
Organism: Paracoccus alcaliphilus (Prokaryotes > Bacteria > Alphaproteobacteria > Paracoccus)
Projected from a reference pathway through KEGG orthologs, so not all of it need apply to this organism.

[Reaction sequence 1]
Step 1: Acetyl-[acyl-carrier protein] + Malonyl-[acyl-carrier protein] => Acetoacetyl-[acp]. Acetyl-[acyl-carrier protein] + Malonyl-[acyl-carrier protein] <=> Acetoacetyl-[acp] + CO2 + Acyl-carrier protein (R04355, EC 2.3.1.179, 2.3.1.41). Catalysed by 3-oxoacyl-[acyl-carrier-protein] synthase I: fabB (JHW40_00985), JHW40_22245; 3-oxoacyl-[acyl-carrier-protein] synthase II: fabF (JHW40_12495), fabF (JHW40_16845).
Step 2: Acetoacetyl-[acp] => (3R)-3-Hydroxybutanoyl-[acyl-carrier protein]. (3R)-3-Hydroxybutanoyl-[acyl-carrier protein] + NADP+ <=> Acetoacetyl-[acp] + NADPH + H+ (R04533, EC 1.1.1.100). Catalysed by 3-oxoacyl-[acyl-carrier protein] reductase: JHW40_05210, fabG (JHW40_17600).
Step 3: (3R)-3-Hydroxybutanoyl-[acyl-carrier protein] => But-2-enoyl-[acyl-carrier protein]. (3R)-3-Hydroxybutanoyl-[acyl-carrier protein] <=> But-2-enoyl-[acyl-carrier protein] + H2O (R04428, EC 4.2.1.59). Catalysed by 3-hydroxyacyl-[acyl-carrier protein] dehydratase / trans-2-decenoyl-[acyl-carrier protein] isomerase: fabA (JHW40_00980); 3-hydroxyacyl-[acyl-carrier-protein] dehydratase: fabZ (JHW40_13095).
Step 4: But-2-enoyl-[acyl-carrier protein] => Butyryl-[acp]. Butyryl-[acp] + NAD+ <=> But-2-enoyl-[acyl-carrier protein] + NADH + H+ (R04429, EC 1.3.1.9). Catalysed by enoyl-[acyl-carrier protein] reductase I: JHW40_00990, fabI (JHW40_15505). Alternatively: Butyryl-[acp] + NADP+ <=> But-2-enoyl-[acyl-carrier protein] + NADPH + H+ (R04430, EC 1.3.1.10). Catalysed by enoyl-[acyl-carrier protein] reductase I: JHW40_00990, fabI.
Step 5: Butyryl-[acp] + Malonyl-[acyl-carrier protein] => 3-Oxohexanoyl-[acp]. Butyryl-[acp] + Malonyl-[acyl-carrier protein] <=> 3-Oxohexanoyl-[acp] + CO2 + Acyl-carrier protein (R04952, EC 2.3.1.179, 2.3.1.41). Catalysed by 3-oxoacyl-[acyl-carrier-protein] synthase I: fabB, JHW40_22245; 3-oxoacyl-[acyl-carrier-protein] synthase II: fabF.
Step 6: 3-Oxohexanoyl-[acp] => (3R)-3-Hydroxyhexanoyl-[acyl-carrier protein]. (3R)-3-Hydroxyhexanoyl-[acyl-carrier protein] + NADP+ <=> 3-Oxohexanoyl-[acp] + NADPH + H+ (R04953, EC 1.1.1.100). Catalysed by 3-oxoacyl-[acyl-carrier protein] reductase: JHW40_05210, fabG.
Step 7: (3R)-3-Hydroxyhexanoyl-[acyl-carrier protein] => trans-Hex-2-enoyl-[acp]. (3R)-3-Hydroxyhexanoyl-[acyl-carrier protein] <=> trans-Hex-2-enoyl-[acp] + H2O (R04954, EC 4.2.1.59). Catalysed by 3-hydroxyacyl-[acyl-carrier protein] dehydratase / trans-2-decenoyl-[acyl-carrier protein] isomerase: fabA; 3-hydroxyacyl-[acyl-carrier-protein] dehydratase: fabZ.
Step 8: trans-Hex-2-enoyl-[acp] => Hexanoyl-[acp]. Hexanoyl-[acp] + NAD+ <=> trans-Hex-2-enoyl-[acp] + NADH + H+ (R04955, EC 1.3.1.9). Catalysed by enoyl-[acyl-carrier protein] reductase I: JHW40_00990, fabI. Alternatively: Hexanoyl-[acp] + NADP+ <=> trans-Hex-2-enoyl-[acp] + NADPH + H+ (R04956, EC 1.3.1.10). Catalysed by enoyl-[acyl-carrier protein] reductase I: JHW40_00990, fabI.
Step 9: Hexanoyl-[acp] + Malonyl-[acyl-carrier protein] => 3-Oxooctanoyl-[acp]. Hexanoyl-[acp] + Malonyl-[acyl-carrier protein] <=> 3-Oxooctanoyl-[acp] + CO2 + Acyl-carrier protein (R04957, EC 2.3.1.179, 2.3.1.41). Catalysed by 3-oxoacyl-[acyl-carrier-protein] synthase I: fabB, JHW40_22245; 3-oxoacyl-[acyl-carrier-protein] synthase II: fabF.
Step 10: 3-Oxooctanoyl-[acp] => (3R)-3-Hydroxyoctanoyl-[acyl-carrier protein]. (3R)-3-Hydroxyoctanoyl-[acyl-carrier protein] + NADP+ <=> 3-Oxooctanoyl-[acp] + NADPH + H+ (R04536, EC 1.1.1.100). Catalysed by 3-oxoacyl-[acyl-carrier protein] reductase: JHW40_05210, fabG.
Step 11: (3R)-3-Hydroxyoctanoyl-[acyl-carrier protein] => trans-Oct-2-enoyl-[acp]. (3R)-3-Hydroxyoctanoyl-[acyl-carrier protein] <=> trans-Oct-2-enoyl-[acp] + H2O (R04537, EC 4.2.1.59). Catalysed by 3-hydroxyacyl-[acyl-carrier protein] dehydratase / trans-2-decenoyl-[acyl-carrier protein] isomerase: fabA; 3-hydroxyacyl-[acyl-carrier-protein] dehydratase: fabZ.
Step 12: trans-Oct-2-enoyl-[acp] => Octanoyl-[acp]. Octanoyl-[acp] + NAD+ <=> trans-Oct-2-enoyl-[acp] + NADH + H+ (R04958, EC 1.3.1.9). Catalysed by enoyl-[acyl-carrier protein] reductase I: JHW40_00990, fabI. Alternatively: Octanoyl-[acp] + NADP+ <=> trans-Oct-2-enoyl-[acp] + NADPH + H+ (R04959, EC 1.3.1.10). Catalysed by enoyl-[acyl-carrier protein] reductase I: JHW40_00990, fabI.
Step 13: Octanoyl-[acp] + Malonyl-[acyl-carrier protein] => 3-Oxodecanoyl-[acp]. Octanoyl-[acp] + Malonyl-[acyl-carrier protein] <=> 3-Oxodecanoyl-[acp] + CO2 + Acyl-carrier protein (R04960, EC 2.3.1.179, 2.3.1.41). Catalysed by 3-oxoacyl-[acyl-carrier-protein] synthase I: fabB, JHW40_22245; 3-oxoacyl-[acyl-carrier-protein] synthase II: fabF.
Step 14: 3-Oxodecanoyl-[acp] => (3R)-3-Hydroxydecanoyl-[acyl-carrier protein]. (3R)-3-Hydroxydecanoyl-[acyl-carrier protein] + NADP+ <=> 3-Oxodecanoyl-[acp] + NADPH (R04534, EC 1.1.1.100). Catalysed by 3-oxoacyl-[acyl-carrier protein] reductase: JHW40_05210, fabG.
Step 15: (3R)-3-Hydroxydecanoyl-[acyl-carrier protein] => trans-Dec-2-enoyl-[acp]. (3R)-3-Hydroxydecanoyl-[acyl-carrier protein] <=> trans-Dec-2-enoyl-[acp] + H2O (R04535, EC 4.2.1.59). Catalysed by 3-hydroxyacyl-[acyl-carrier protein] dehydratase / trans-2-decenoyl-[acyl-carrier protein] isomerase: fabA; 3-hydroxyacyl-[acyl-carrier-protein] dehydratase: fabZ.
Step 16: trans-Dec-2-enoyl-[acp] => Decanoyl-[acp]. Decanoyl-[acp] + NAD+ <=> trans-Dec-2-enoyl-[acp] + NADH + H+ (R04961, EC 1.3.1.9). Catalysed by enoyl-[acyl-carrier protein] reductase I: JHW40_00990, fabI. Alternatively: Decanoyl-[acp] + NADP+ <=> trans-Dec-2-enoyl-[acp] + NADPH + H+ (R04962, EC 1.3.1.10). Catalysed by enoyl-[acyl-carrier protein] reductase I: JHW40_00990, fabI.
Step 17: Decanoyl-[acp] + Malonyl-[acyl-carrier protein] => 3-Oxododecanoyl-[acp]. Decanoyl-[acp] + Malonyl-[acyl-carrier protein] <=> 3-Oxododecanoyl-[acp] + CO2 + Acyl-carrier protein (R04963, EC 2.3.1.179, 2.3.1.41). Catalysed by 3-oxoacyl-[acyl-carrier-protein] synthase I: fabB, JHW40_22245; 3-oxoacyl-[acyl-carrier-protein] synthase II: fabF.
Step 18: 3-Oxododecanoyl-[acp] => (3R)-3-Hydroxydodecanoyl-[acyl-carrier protein]. (3R)-3-Hydroxydodecanoyl-[acyl-carrier protein] + NADP+ <=> 3-Oxododecanoyl-[acp] + NADPH + H+ (R04964, EC 1.1.1.100). Catalysed by 3-oxoacyl-[acyl-carrier protein] reductase: JHW40_05210, fabG.
Step 19: (3R)-3-Hydroxydodecanoyl-[acyl-carrier protein] => trans-Dodec-2-enoyl-[acp]. (3R)-3-Hydroxydodecanoyl-[acyl-carrier protein] <=> trans-Dodec-2-enoyl-[acp] + H2O (R04965, EC 4.2.1.59). Catalysed by 3-hydroxyacyl-[acyl-carrier protein] dehydratase / trans-2-decenoyl-[acyl-carrier protein] isomerase: fabA; 3-hydroxyacyl-[acyl-carrier-protein] dehydratase: fabZ.
Step 20: trans-Dodec-2-enoyl-[acp] => Dodecanoyl-[acyl-carrier protein]. Dodecanoyl-[acyl-carrier protein] + NAD+ <=> trans-Dodec-2-enoyl-[acp] + NADH + H+ (R04724, EC 1.3.1.9). Catalysed by enoyl-[acyl-carrier protein] reductase I: JHW40_00990, fabI. Alternatively: Dodecanoyl-[acyl-carrier protein] + NADP+ <=> trans-Dodec-2-enoyl-[acp] + NADPH + H+ (R04725, EC 1.3.1.10). Catalysed by enoyl-[acyl-carrier protein] reductase I: JHW40_00990, fabI.
Step 21: Dodecanoyl-[acyl-carrier protein] + Malonyl-[acyl-carrier protein] => 3-Oxotetradecanoyl-[acp]. Dodecanoyl-[acyl-carrier protein] + Malonyl-[acyl-carrier protein] <=> 3-Oxotetradecanoyl-[acp] + CO2 + Acyl-carrier protein (R04726, EC 2.3.1.179, 2.3.1.41). Catalysed by 3-oxoacyl-[acyl-carrier-protein] synthase I: fabB, JHW40_22245; 3-oxoacyl-[acyl-carrier-protein] synthase II: fabF.
Step 22: 3-Oxotetradecanoyl-[acp] => (3R)-3-Hydroxytetradecanoyl-[acyl-carrier protein]. (3R)-3-Hydroxytetradecanoyl-[acyl-carrier protein] + NADP+ <=> 3-Oxotetradecanoyl-[acp] + NADPH + H+ (R04566, EC 1.1.1.100). Catalysed by 3-oxoacyl-[acyl-carrier protein] reductase: JHW40_05210, fabG.
Step 23: (3R)-3-Hydroxytetradecanoyl-[acyl-carrier protein] => trans-Tetradec-2-enoyl-[acp]. (3R)-3-Hydroxytetradecanoyl-[acyl-carrier protein] <=> trans-Tetradec-2-enoyl-[acp] + H2O (R04568, EC 4.2.1.59). Catalysed by 3-hydroxyacyl-[acyl-carrier protein] dehydratase / trans-2-decenoyl-[acyl-carrier protein] isomerase: fabA; 3-hydroxyacyl-[acyl-carrier-protein] dehydratase: fabZ.
Step 24: trans-Tetradec-2-enoyl-[acp] => Tetradecanoyl-[acp]. Tetradecanoyl-[acp] + NAD+ <=> trans-Tetradec-2-enoyl-[acp] + NADH + H+ (R04966, EC 1.3.1.9). Catalysed by enoyl-[acyl-carrier protein] reductase I: JHW40_00990, fabI. Alternatively: Tetradecanoyl-[acp] + NADP+ <=> trans-Tetradec-2-enoyl-[acp] + NADPH + H+ (R04967, EC 1.3.1.10). Catalysed by enoyl-[acyl-carrier protein] reductase I: JHW40_00990, fabI.
Step 25: Tetradecanoyl-[acp] + Malonyl-[acyl-carrier protein] => 3-Oxohexadecanoyl-[acp]. Tetradecanoyl-[acp] + Malonyl-[acyl-carrier protein] <=> 3-Oxohexadecanoyl-[acp] + CO2 + Acyl-carrier protein (R04968, EC 2.3.1.179, 2.3.1.41). Catalysed by 3-oxoacyl-[acyl-carrier-protein] synthase I: fabB, JHW40_22245; 3-oxoacyl-[acyl-carrier-protein] synthase II: fabF.
Step 26: 3-Oxohexadecanoyl-[acp] => (3R)-3-Hydroxypalmitoyl-[acyl-carrier protein]. (3R)-3-Hydroxypalmitoyl-[acyl-carrier protein] + NADP+ <=> 3-Oxohexadecanoyl-[acp] + NADPH + H+ (R04543, EC 1.1.1.100). Catalysed by 3-oxoacyl-[acyl-carrier protein] reductase: JHW40_05210, fabG.
Step 27: (3R)-3-Hydroxypalmitoyl-[acyl-carrier protein] => trans-Hexadec-2-enoyl-[acp]. (3R)-3-Hydroxypalmitoyl-[acyl-carrier protein] <=> trans-Hexadec-2-enoyl-[acp] + H2O (R04544, EC 4.2.1.59). Catalysed by 3-hydroxyacyl-[acyl-carrier protein] dehydratase / trans-2-decenoyl-[acyl-carrier protein] isomerase: fabA; 3-hydroxyacyl-[acyl-carrier-protein] dehydratase: fabZ.
Step 28: trans-Hexadec-2-enoyl-[acp] => Hexadecanoyl-[acp]. Hexadecanoyl-[acp] + NAD+ <=> trans-Hexadec-2-enoyl-[acp] + NADH + H+ (R04969, EC 1.3.1.9). Catalysed by enoyl-[acyl-carrier protein] reductase I: JHW40_00990, fabI. Alternatively: Hexadecanoyl-[acp] + NADP+ <=> trans-Hexadec-2-enoyl-[acp] + NADPH + H+ (R04970, EC 1.3.1.10). Catalysed by enoyl-[acyl-carrier protein] reductase I: JHW40_00990, fabI.

[Reaction sequence 2 (genes listed for only part of it)]
Step 1: Acetyl-CoA => Malonyl-CoA. ATP + Acetyl-CoA + HCO3- <=> ADP + Orthophosphate + Malonyl-CoA (R00742, EC 6.4.1.2). Catalysed by acetyl-CoA carboxylase, biotin carboxylase subunit: accC (JHW40_10770); acetyl-CoA carboxylase carboxyl transferase subunit alpha: JHW40_06255; acetyl-CoA carboxylase carboxyl transferase subunit beta: JHW40_05095; acetyl-CoA carboxylase biotin carboxyl carrier protein: accB (JHW40_10775); acetyl-CoA/propionyl-CoA/long-chain acyl-CoA carboxylase, biotin carboxylase, biotin carboxyl carrier protein: JHW40_06455.
Step 2: Malonyl-CoA => Malonyl-[acyl-carrier protein]. Malonyl-CoA + Acyl-carrier protein <=> CoA + Malonyl-[acyl-carrier protein] (R01626, EC 2.3.1.39). Catalysed by [acyl-carrier-protein] S-malonyltransferase: fabD (JHW40_17605).
Step 3: From the substrate of step 1: Acetyl-CoA => Acetyl-[acyl-carrier protein]. Reaction R01624. No gene is listed for this step.
Step 4: Acetyl-[acyl-carrier protein] + Malonyl-[acyl-carrier protein] => Acetoacetyl-[acp]. Reaction R04355 (fabB, JHW40_22245, fabF), as in step 1 of reaction sequence 1.
  Alternative to steps 3-4: Acetyl-CoA + Malonyl-[acyl-carrier protein] => Acetoacetyl-[acp]. Acetyl-CoA + Malonyl-[acyl-carrier protein] <=> Acetoacetyl-[acp] + CoA + CO2 (R10707, EC 2.3.1.180). Catalysed by 3-oxoacyl-[acyl-carrier-protein] synthase III: JHW40_09060, JHW40_21645.

[Further reactions]
  trans-Hexadec-2-enoyl-CoA <=> (S)-3-Hydroxyhexadecanoyl-CoA. (S)-3-Hydroxyhexadecanoyl-CoA <=> trans-Hexadec-2-enoyl-CoA + H2O (R04738, EC 4.2.1.17). Catalysed by 3-hydroxyacyl-CoA dehydrogenase / enoyl-CoA hydratase / 3-hydroxybutyryl-CoA epimerase: JHW40_11165, JHW40_22835.
  (S)-3-Hydroxyhexadecanoyl-CoA <=> 3-Oxopalmitoyl-CoA. (S)-3-Hydroxyhexadecanoyl-CoA + NAD+ <=> 3-Oxopalmitoyl-CoA + NADH + H+ (R04737, EC 1.1.1.35). Catalysed by 3-hydroxyacyl-CoA dehydrogenase / enoyl-CoA hydratase / 3-hydroxybutyryl-CoA epimerase: JHW40_11165, JHW40_22835.
  trans-Tetradec-2-enoyl-CoA <=> (S)-3-Hydroxytetradecanoyl-CoA. (S)-3-Hydroxytetradecanoyl-CoA <=> trans-Tetradec-2-enoyl-CoA + H2O (R04740, EC 4.2.1.17). Catalysed by 3-hydroxyacyl-CoA dehydrogenase / enoyl-CoA hydratase / 3-hydroxybutyryl-CoA epimerase: JHW40_11165, JHW40_22835.
  (S)-3-Hydroxytetradecanoyl-CoA <=> 3-Oxotetradecanoyl-CoA. (S)-3-Hydroxytetradecanoyl-CoA + NAD+ <=> 3-Oxotetradecanoyl-CoA + NADH (R04739, EC 1.1.1.35). Catalysed by 3-hydroxyacyl-CoA dehydrogenase / enoyl-CoA hydratase / 3-hydroxybutyryl-CoA epimerase: JHW40_11165, JHW40_22835.
  2-trans-Dodecenoyl-CoA <=> (S)-3-Hydroxydodecanoyl-CoA. (S)-3-Hydroxydodecanoyl-CoA <=> 2-trans-Dodecenoyl-CoA + H2O (R04170, EC 4.2.1.17). Catalysed by 3-hydroxyacyl-CoA dehydrogenase / enoyl-CoA hydratase / 3-hydroxybutyryl-CoA epimerase: JHW40_11165, JHW40_22835.
  (S)-3-Hydroxydodecanoyl-CoA <=> 3-Oxododecanoyl-CoA. (S)-3-Hydroxydodecanoyl-CoA + NAD+ <=> 3-Oxododecanoyl-CoA + NADH + H+ (R04741, EC 1.1.1.35). Catalysed by 3-hydroxyacyl-CoA dehydrogenase / enoyl-CoA hydratase / 3-hydroxybutyryl-CoA epimerase: JHW40_11165, JHW40_22835.
  trans-Dec-2-enoyl-CoA <=> (S)-Hydroxydecanoyl-CoA. (S)-Hydroxydecanoyl-CoA <=> trans-Dec-2-enoyl-CoA + H2O (R04744, EC 4.2.1.17). Catalysed by 3-hydroxyacyl-CoA dehydrogenase / enoyl-CoA hydratase / 3-hydroxybutyryl-CoA epimerase: JHW40_11165, JHW40_22835.
  trans-Oct-2-enoyl-CoA <=> (S)-3-Hydroxyoctanoyl-CoA. (S)-3-Hydroxyoctanoyl-CoA <=> trans-Oct-2-enoyl-CoA + H2O (R04746, EC 4.2.1.17). Catalysed by 3-hydroxyacyl-CoA dehydrogenase / enoyl-CoA hydratase / 3-hydroxybutyryl-CoA epimerase: JHW40_11165, JHW40_22835.
  (S)-3-Hydroxyoctanoyl-CoA <=> 3-Oxooctanoyl-CoA. (S)-3-Hydroxyoctanoyl-CoA + NAD+ <=> 3-Oxooctanoyl-CoA + NADH + H+ (R04745, EC 1.1.1.35). Catalysed by 3-hydroxyacyl-CoA dehydrogenase / enoyl-CoA hydratase / 3-hydroxybutyryl-CoA epimerase: JHW40_11165, JHW40_22835.
  trans-Hex-2-enoyl-CoA <=> (S)-Hydroxyhexanoyl-CoA. (S)-Hydroxyhexanoyl-CoA <=> trans-Hex-2-enoyl-CoA + H2O (R04749, EC 4.2.1.17). Catalysed by 3-hydroxyacyl-CoA dehydrogenase / enoyl-CoA hydratase / 3-hydroxybutyryl-CoA epimerase: JHW40_11165, JHW40_22835.
  (S)-Hydroxyhexanoyl-CoA <=> 3-Oxohexanoyl-CoA. (S)-Hydroxyhexanoyl-CoA + NAD+ <=> 3-Oxohexanoyl-CoA + NADH + H+ (R04748, EC 1.1.1.35). Catalysed by 3-hydroxyacyl-CoA dehydrogenase / enoyl-CoA hydratase / 3-hydroxybutyryl-CoA epimerase: JHW40_11165, JHW40_22835.
  3-Oxohexanoyl-CoA <=> Butanoyl-CoA + Acetyl-CoA. Acetyl-CoA + Butanoyl-CoA <=> CoA + 3-Oxohexanoyl-CoA (R01177, EC 2.3.1.9). Catalysed by acetyl-CoA C-acetyltransferase: JHW40_03420, JHW40_04110, JHW40_04250, JHW40_06190, JHW40_11170, JHW40_17735, JHW40_19290, JHW40_21500, JHW40_22840.
  Crotonoyl-CoA <=> (S)-3-Hydroxybutanoyl-CoA. (S)-3-Hydroxybutanoyl-CoA <=> Crotonoyl-CoA + H2O (R03026, EC 4.2.1.17). Catalysed by 3-hydroxyacyl-CoA dehydrogenase / enoyl-CoA hydratase / 3-hydroxybutyryl-CoA epimerase: JHW40_11165, JHW40_22835.
  (S)-3-Hydroxybutanoyl-CoA <=> Acetoacetyl-CoA. (S)-3-Hydroxybutanoyl-CoA + NAD+ <=> Acetoacetyl-CoA + NADH + H+ (R01975, EC 1.1.1.35). Catalysed by 3-hydroxyacyl-CoA dehydrogenase / enoyl-CoA hydratase / 3-hydroxybutyryl-CoA epimerase: JHW40_11165, JHW40_22835.
  Acetoacetyl-CoA <=> Acetyl-CoA. 2 Acetyl-CoA <=> CoA + Acetoacetyl-CoA (R00238, EC 2.3.1.9). Catalysed by acetyl-CoA C-acetyltransferase: JHW40_03420, JHW40_04110, JHW40_04250, JHW40_06190, JHW40_11170, JHW40_17735, JHW40_19290, JHW40_21500, JHW40_22840.
  Hexadecanoic acid => Palmitoyl-CoA. ATP + Hexadecanoic acid + CoA <=> AMP + Palmitoyl-CoA + Diphosphate (R01280, EC 6.2.1.3). Catalysed by long-chain-fatty-acid---CoA ligase: JHW40_04245, JHW40_18790, JHW40_19285.
  Hexadecanoyl-[acp] => 3-Oxostearoyl-[acp]. Hexadecanoyl-[acp] + Malonyl-[acyl-carrier protein] <=> 3-Oxostearoyl-[acp] + Acyl-carrier protein + CO2 (R07762, EC 2.3.1.179, 2.3.1.41). Catalysed by 3-oxoacyl-[acyl-carrier-protein] synthase I: fabB, JHW40_22245; 3-oxoacyl-[acyl-carrier-protein] synthase II: fabF.
  3-Oxostearoyl-[acp] => (3R)-3-Hydroxyoctadecanoyl-[acyl-carrier protein]. 3-Oxostearoyl-[acp] + NADPH + H+ <=> (3R)-3-Hydroxyoctadecanoyl-[acyl-carrier protein] + NADP+ (R07763, EC 1.1.1.100). Catalysed by 3-oxoacyl-[acyl-carrier protein] reductase: JHW40_05210, fabG.
  (3R)-3-Hydroxyoctadecanoyl-[acyl-carrier protein] => (2E)-Octadecenoyl-[acp]. (3R)-3-Hydroxyoctadecanoyl-[acyl-carrier protein] <=> (2E)-Octadecenoyl-[acp] + H2O (R07764, EC 2.3.1.-, 4.2.1.-). Catalysed by 3-hydroxyacyl-[acyl-carrier-protein] dehydratase: fabZ.
  (2E)-Octadecenoyl-[acp] => Octadecanoyl-[acyl-carrier protein]. (2E)-Octadecenoyl-[acp] + NADH + H+ <=> Octadecanoyl-[acyl-carrier protein] + NAD+ (R07765, EC 1.3.1.9). Catalysed by enoyl-[acyl-carrier protein] reductase I: JHW40_00990, fabI.

Name of this pathway: Fatty acid metabolism - Paracoccus alcaliphilus
KEGG pathway palp01212
Class: Pathway map

[Modules complete in this genome]
  beta-Oxidation, acyl-CoA synthesis (M00086)
  Fatty acid biosynthesis, initiation (M00082)
  Fatty acid biosynthesis, elongation (M00083)
